Cardiolipin Biosynthesis CL(18:1(9Z)/18:1(11Z)/18:1(9Z)/22:5(4Z,7Z,10Z,13Z,16Z)) (SMP0094458, PW095479)

Organism: Rattus norvegicus
Category: Metabolic

Summary:
Cardiolipin (CL) is an important component of the inner mitochondrial membrane where it constitutes about 20% of the total lipid composition. It is essential for the optimal function of numerous enzymes that are involved in mitochondrial energy metabolism (Wikipedia). Cardiolipin biosynthesis occurs mainly in the mitochondria, but there also exists an alternative synthesis route for CDP-diacylglycerol that takes place in the endoplasmic reticulum. This second route may supplement this pathway. All membrane-localized enzymes are coloured dark green in the image. First, dihydroxyacetone phosphate (or glycerone phosphate) from glycolysis is used by the cytosolic enzyme glycerol-3-phosphate dehydrogenase [NAD(+)] to synthesize sn-glycerol 3-phosphate. Second, the mitochondrial outer membrane enzyme glycerol-3-phosphate acyltransferase esterifies an acyl-group to the sn-1 position of sn-glycerol 3-phosphate to form 1-acyl-sn-glycerol 3-phosphate (lysophosphatidic acid or LPA). Third, the enzyme 1-acyl-sn-glycerol-3-phosphate acyltransferase converts LPA into phosphatidic acid (PA or 1,2-diacyl-sn-glycerol 3-phosphate) by esterifying an acyl-group to the sn-2 position of the glycerol backbone. PA is then transferred to the inner mitochondrial membrane to continue cardiolipin synthesis. Fourth, magnesium-dependent phosphatidate cytidylyltransferase catalyzes the conversion of PA into CDP-diacylglycerol. Fifth, CDP-diacylglycerol--glycerol-3-phosphate 3-phosphatidyltransferase synthesizes phosphatidylglycerophosphate (PGP). Sixth, phosphatidylglycerophosphatase and protein-tyrosine phosphatase dephosphorylates PGP to form phosphatidylglycerol (PG). Last, cardiolipin synthase catalyzes the synthesis of cardiolipin by transferring a phosphatidyl group from a second CDP-diacylglycerol to PG. It requires a divalent metal cation cofactor.

Steps:
1. NADH + Dihydroxyacetone phosphate + Hydrogen Ion => NAD + Glycerol 3-phosphate; catalysed by Glycerol-3-phosphate dehydrogenase [NAD(+)], cytoplasmic (Gpd1l)
2. Oleoyl-CoA + Glycerol 3-phosphate => Coenzyme A + LPA(18:1(9Z)/0:0); catalysed by Glycerol-3-phosphate acyltransferase 2, mitochondrial (Gpat2)
3. LPA(18:1(9Z)/0:0) + cis-Vaccenoyl-CoA => Coenzyme A + PA(18:1(9Z)/18:1(11Z)); catalysed by 1-acylglycerol-3-phosphate O-acyltransferase 1
4. Transport: PA(18:1(9Z)/18:1(11Z)) [Mitochondrial Outer Membrane] => PA(18:1(9Z)/18:1(11Z)) [Mitochondrial Inner Membrane]
5. Cytidine triphosphate + PA(18:1(9Z)/18:1(11Z)) => CDP-DG(18:1(9Z)/18:1(11Z)) + Pyrophosphate; catalysed by Phosphatidate cytidylyltransferase (Cds2); EC 2.7.7.41
6. CDP-DG(18:1(9Z)/18:1(11Z)) + Glycerol 3-phosphate => Cytidine monophosphate + PGP(18:1(9Z)/18:1(11Z)); catalysed by CDP-diacylglycerol--glycerol-3-phosphate 3-phosphatidyltransferase (Pgs1); EC 2.7.8.5
7. Water + PGP(18:1(9Z)/18:1(11Z)) => PG(18:1(9Z)/18:1(11Z)) + Phosphate; catalysed by Phosphatidylglycerophosphatase and protein-tyrosine phosphatase 1 (Ptpmt1)
8. PG(18:1(9Z)/18:1(11Z)) + CDP-DG(18:1(9Z)/22:5(4Z,7Z,10Z,13Z,16Z)) => Cytidine monophosphate + CL(18:1(9Z)/18:1(11Z)/18:1(9Z)/22:5(4Z,7Z,10Z,13Z,16Z)); catalysed by Cardiolipin synthase (CMP-forming) (Crls1)

Linked pathways:
Glycolysis via Dihydroxyacetone phosphate

Proteins:
Phosphatidate cytidylyltransferase (Cds2, G3V8W2); Phosphatidylglycerophosphatase and protein-tyrosine phosphatase 1 (Ptpmt1, G3V7B6); CDP-diacylglycerol--glycerol-3-phosphate 3-phosphatidyltransferase (Pgs1, D4A5W8); Cardiolipin synthase (CMP-forming) (Crls1, Q5U2V5); Glycerol-3-phosphate dehydrogenase [NAD(+)] (Gpd1l, D3ZAP9); Glycerol-3-phosphate acyltransferase 2, mitochondrial (Gpat2, D3ZI76); 1-acylglycerol-3-phosphate O-acyltransferase 1

Metabolites:
CDP-DG(18:1(9Z)/18:1(11Z)); CDP-DG(18:1(9Z)/22:5(4Z,7Z,10Z,13Z,16Z)); CL(18:1(9Z)/18:1(11Z)/18:1(9Z)/22:5(4Z,7Z,10Z,13Z,16Z)); Coenzyme A; Cytidine monophosphate; Cytidine triphosphate; Dihydroxyacetone phosphate; Glycerol 3-phosphate; Hydrogen Ion; LPA(18:1(9Z)/0:0); NAD; NADH; Oleoyl-CoA; PA(18:1(9Z)/18:1(11Z)); PG(18:1(9Z)/18:1(11Z)); PGP(18:1(9Z)/18:1(11Z)); Phosphate; Pyrophosphate; Water; cis-Vaccenoyl-CoA